161899.3 (emmamglass/ProbioticsAndWomensHealth): Selenocompound metabolism
Organism: Corynebacterium singulare
8 reactions and 21 genes.
The model file names no subsystems; reactions are grouped by the subsystem or pathway that their identifiers have in BiGG, VMH, KEGG or MetaCyc, so a group may be only a fragment of its pathway.
Gene identifiers with a prefix, such as gom:D7316_02706, appear to be sequence matches in KEGG and can belong to other species.

- 3 NADPH + Selenite + 4 H+ ⇌ 3 NADP + Selenide + 3 H2O in the cytosol. Hydrogen selenide:NADP+ oxidoreductase (EC 1.8.1.-, 1.8.1.9), encoded by gom:D7316_02706 or mro:MROS_1417 or msal:DSM43276_02439 or fll:EI427_00450 or req:REQ_25220 or nad:NCTC11293_04798 or csx:CSING_13200.
- H2O + ATP + Selenide ⇌ Phosphate + AMP + H+ + Selenophosphate in the cytosol. Selenide,Water Dikinase (EC 2.7.9.3), encoded by csx:CSING_05325.
- Selenophosphate + L-Seryl-tRNA(Sec) ⇌ L-Selenocysteinyl-tRNA(Sec) + Phosphate + 2 H+ in the cytosol. Selenocysteine synthase (EC 2.9.1.1), encoded by csx:CSING_05335.
- Methylselenic acid + 2 NADPH + 3 H+ ⇌ Methaneselenol + 2 H2O + 2 NADP in the cytosol. methaneselenol:NADP+ oxidoreductase (EC 1.8.1.9), encoded by gom:D7316_02706 or mro:MROS_1417 or msal:DSM43276_02439 or fll:EI427_00450 or req:REQ_25220 or nad:NCTC11293_04798 or csx:CSING_13200.
- Selenocysteine + O-Phosphorylhomoserine ⇌ Selenocystathionine + Phosphate in the cytosol. O-phosphorylhomoserine phosphate-lyase (adding selenocysteine) (EC 2.5.1.48), encoded by csx:CSING_10590.
- H2O + Selenocystathionine ⇌ NH3 + Pyruvate + Selenohomocysteine in the cytosol. Selenocystathionine L-homocysteine-lyase (deaminating) (EC 4.4.1.8), encoded by csx:CSING_10100.
- Selenohomocysteine + 5-Methyltetrahydropteroyltri-L-glutamate ⇌ Selenomethionine + Tetrahydropteroyltri-L-glutamate in the cytosol. 5-methyltetrahydropteroyltri-L-glutamate:L-selenohomocysteine Se-methyltransferase (EC 2.1.1.13, 2.1.1.14), encoded by csx:CSING_08895 or csx:CSING_00105.
- Selenate + ATP ⇌ Adenylylselenate + PPi in the cytosol. ATP:selenate adenylyltransferase (EC 2.7.7.4), encoded by csx:CSING_12075 or azz:DEW08_13305 or xau:Xaut_1400 or alus:STSP2_01044 or csx:CSING_12070 or fer:FNB15_04195 or pcay:FRD00_13355 or bbt:BBta_6984.

Genes: gom:D7316_02706, mro:MROS_1417, msal:DSM43276_02439, fll:EI427_00450, req:REQ_25220, nad:NCTC11293_04798, csx:CSING_13200, csx:CSING_05335, csx:CSING_10590, csx:CSING_12075, azz:DEW08_13305, xau:Xaut_1400, alus:STSP2_01044, csx:CSING_12070, fer:FNB15_04195, pcay:FRD00_13355, bbt:BBta_6984, csx:CSING_08895, csx:CSING_00105, csx:CSING_05325, csx:CSING_10100